Ascorbate and aldarate metabolism - Pseudomonas putida BIRD-1
KEGG pathway ppb00053
Organism: Pseudomonas putida BIRD-1 (Prokaryotes > Bacteria > other Gammaproteobacteria > Pseudomonas)
The steps and any description are KEGG's general ones. This genome's genes are matched to them by orthology.
Class: Metabolism > Carbohydrate metabolism

Reactions:
UDP-glucose => UDP-glucuronate. UDP-glucose + H2O + 2 NAD+ <=> UDP-glucuronate + 2 NADH + 2 H+ (R00286, EC 1.1.1.22). Catalysed by UDPglucose 6-dehydrogenase: PPUBIRD1_2809.
D-Glucuronolactone <=> D-Glucarate. D-Glucuronolactone + NAD+ + 2 H2O <=> D-Glucarate + NADH + H+ (R02957, EC 1.2.1.3). Catalysed by aldehyde dehydrogenase (NAD+): PPUBIRD1_2101.
D-Glucarate <=> 5-Dehydro-4-deoxy-D-glucarate. D-Glucarate <=> 5-Dehydro-4-deoxy-D-glucarate + H2O (R02752, EC 4.2.1.40). Catalysed by glucarate dehydratase: PPUBIRD1_4510.
5-Dehydro-4-deoxy-D-glucarate <=> 2,5-Dioxopentanoate. 5-Dehydro-4-deoxy-D-glucarate <=> 2,5-Dioxopentanoate + H2O + CO2 (R02279, EC 4.2.1.41). Catalysed by 5-dehydro-4-deoxyglucarate dehydratase: PPUBIRD1_2193.
2,5-Dioxopentanoate <=> 2-Oxoglutarate. 2,5-Dioxopentanoate + NADP+ + H2O <=> 2-Oxoglutarate + NADPH + H+ (R00264, EC 1.2.1.26, 1.2.1.3). Catalysed by aldehyde dehydrogenase (NAD+): PPUBIRD1_2101; 2,5-dioxopentanoate dehydrogenase: PPUBIRD1_2190, PPUBIRD1_1292, PPUBIRD1_3095.
D-Glucarate <=> 2-Dehydro-3-deoxy-D-glucarate. D-Glucarate <=> 2-Dehydro-3-deoxy-D-glucarate + H2O (R08056, EC 4.2.1.40). Catalysed by glucarate dehydratase: PPUBIRD1_4510.
D-Galacturonate => D-Galactaro-1,5-lactone. D-Galacturonate + NAD+ <=> D-Galactaro-1,5-lactone + NADH + H+ (R10841, EC 1.1.1.203). Catalysed by uronate dehydrogenase: PPUBIRD1_1845, PPUBIRD1_1216.
D-Galactarate <=> 5-Dehydro-4-deoxy-D-glucarate. D-Galactarate <=> 5-Dehydro-4-deoxy-D-glucarate + H2O (R05608, EC 4.2.1.42). Catalysed by galactarate dehydratase: PPUBIRD1_2191.
